De Novo Triacylglycerol Biosynthesis TG(20:4(5Z,8Z,11Z,14Z)/20:4(5Z,8Z,11Z,14Z)/22:0) (SMP0096159, PW097182)

Organism: Drosophila melanogaster
Category: Metabolic

Summary
A triglyceride (TG, triacylglycerol, TAG, or triacylglyceride) is an ester derived from glycerol and three fatty acids. Triglycerides are the main constituents of body fat in humans and other animals, as well as vegetable fat (Wikipedia). De novo biosynthesis of triglycerides is also known as the phosphatidic acid pathway. All membrane-localized enzymes are coloured dark green in the image. First, dihydroxyacetone phosphate (or glycerone phosphate) from glycolysis is used by the cytoplasmic enzyme glycerol-3-phosphate dehydrogenase [NAD(+)] to synthesize sn-glycerol 3-phosphate. Second, the mitochondrial outer membrane enzyme glycerol-3-phosphate acyltransferase esterifies an acyl-group to the sn-1 position of sn-glycerol 3-phosphate to form 1-acyl-sn-glycerol 3-phosphate (lysophosphatidic acid or LPA). The next three steps are localized to the endoplasmic reticulum membrane. The enzyme 1-acyl-sn-glycerol-3-phosphate acyltransferase converts LPA into phosphatidic acid (1,2-diacyl-sn-glycerol 3-phosphate) by esterifying an acyl-group to the sn-2 position of the glycerol backbone. Next, phosphatidate phosphatase catalyzes the conversion of phosphatidic acid into diacylglycerol. Last, the enzyme diacylglycerol O-acyltransferase synthesizes triacylglycerol from diacylglycerol and a fatty acyl-CoA.

Steps
1. NADH + Dihydroxyacetone phosphate + Hydrogen Ion => NAD + Glycerol 3-phosphate; catalyst: Glycerol-3-phosphate dehydrogenase [NAD(+)], cytoplasmic (Gpdh)
2. Arachidonyl-CoA + Glycerol 3-phosphate => Coenzyme A + LPA(20:4(5Z,8Z,11Z,14Z)/0:0); catalyst: BcDNA.GH07066 (mino)
3. Transport: LPA(20:4(5Z,8Z,11Z,14Z)/0:0) [Mitochondrial Outer Membrane] => LPA(20:4(5Z,8Z,11Z,14Z)/0:0) [Endoplasmic Reticulum Membrane]
4. LPA(20:4(5Z,8Z,11Z,14Z)/0:0) + Arachidonyl-CoA => Coenzyme A + PA(20:4(5Z,8Z,11Z,14Z)/20:4(5Z,8Z,11Z,14Z)); catalyst: 1-acyl-sn-glycerol-3-phosphate acyltransferase (Agpat1)
5. Water + PA(20:4(5Z,8Z,11Z,14Z)/20:4(5Z,8Z,11Z,14Z)) => Phosphate + DG(20:4(5Z,8Z,11Z,14Z)/20:4(5Z,8Z,11Z,14Z)/0:0); catalyst: Phosphatidate phosphatase (wun)
6. Docosanoyl-CoA + DG(20:4(5Z,8Z,11Z,14Z)/20:4(5Z,8Z,11Z,14Z)/0:0) => Coenzyme A + TG(20:4(5Z,8Z,11Z,14Z)/20:4(5Z,8Z,11Z,14Z)/22:0); catalyst: O-acyltransferase (CG8112)

Linked pathways
Glycolysis via Dihydroxyacetone phosphate

Proteins
Putative phosphatidate phosphatase (wun, Q9V576); BcDNA.GH07066 (mino, Q9Y137); O-acyltransferase (CG8112, Q8MYW9); 1-acyl-sn-glycerol-3-phosphate acyltransferase (Agpat1, Q9VYJ4); Glycerol-3-phosphate dehydrogenase [NAD(+)], cytoplasmic (Gpdh, Q9VML0)

Metabolites
Arachidonyl-CoA; Coenzyme A; DG(20:4(5Z,8Z,11Z,14Z)/20:4(5Z,8Z,11Z,14Z)/0:0); Dihydroxyacetone phosphate; Docosanoyl-CoA; Glycerol 3-phosphate; Hydrogen Ion; LPA(20:4(5Z,8Z,11Z,14Z)/0:0); NAD; NADH; PA(20:4(5Z,8Z,11Z,14Z)/20:4(5Z,8Z,11Z,14Z)); Phosphate; TG(20:4(5Z,8Z,11Z,14Z)/20:4(5Z,8Z,11Z,14Z)/22:0); Water